Alanine and Aspartate Metabolism in an organism or community that the file does not name
Subsystem of P3_G1 (Mvgnu/glyclact), a genome-scale metabolic model of an organism or community that the file does not name. It holds 8 reactions and 16 genes.
The model file names no subsystems; reactions are grouped by the subsystem or pathway that their identifiers have in BiGG, VMH, KEGG or MetaCyc, so a group may be only a fragment of its pathway.

- L-Alanine <-> D-Alanine in the cytosol. Alanine racemase (EC 5.1.1.1), encoded by GNFGEFAM_00211 or GNFGEFAM_02260 or GNFGEFAM_02607 or GNFGEFAM_03567.
- D-Alanine + FAD + H2O -> FADH2 + Ammonium + Pyruvate in the cytosol. D-Amino acid dehydrogenase (EC 1.4.99.1), encoded by GNFGEFAM_02606.
- 2-Oxoglutarate + L-Alanine <-> L-Glutamate + Pyruvate in the cytosol. L-alanine transaminase (EC 2.6.1.2), encoded by GNFGEFAM_01377 or GNFGEFAM_02735 or GNFGEFAM_02792.
- 2-Oxoglutarate + L-Aspartate <-> L-Glutamate + Oxaloacetate in the cytosol. Aspartate transaminase (EC 2.6.1.1), encoded by GNFGEFAM_00788 or GNFGEFAM_02337 or GNFGEFAM_03568.
- L-Asparagine + H2O -> L-Aspartate + Ammonium in the cytosol. L-asparaginase (EC 3.5.1.1, 3.5.1.38, 3.5.5.4), encoded by GNFGEFAM_00691 or GNFGEFAM_00998.
- L-Aspartate + ATP + L-Glutamine + H2O -> AMP + L-Asparagine + L-Glutamate + H+ + Diphosphate in the cytosol. Asparagine synthase (glutamine-hydrolysing) (EC 6.3.5.4), encoded by GNFGEFAM_04013.
- L-Aspartate + ATP + Ammonium -> AMP + L-Asparagine + H+ + Diphosphate in the cytosol. Asparagine synthetase (EC 6.3.1.1, 6.3.5.4), encoded by GNFGEFAM_03182 or GNFGEFAM_04013.
- L-Aspartate -> Fumarate + Ammonium in the cytosol. L-aspartase (EC 4.3.1.1), encoded by GNFGEFAM_04141.